AGORA2 Sarcina nov ERR2221238: Starch and sucrose metabolism
Organism: Sarcina nov ERR2221238
12 reactions and 20 genes.

- Maltose + maltotriose -> D-glucose + Maltotetraose in the cytosol. Amylomaltase (maltotriose) (EC 2.4.1.25), encoded by ERR2221238.contigs.RAST.CDS.1216. MetaNetX MNXR94163.
- H2O + alpha-Methyl-D-glucoside <-> D-glucose + methanol in the cytosol. beta-glucosidase (methyl-alpha-D-glucoside) (EC 3.2.1.21), encoded by ERR2221238.contigs.RAST.CDS.3447 or ERR2221238.contigs.RAST.CDS.1915 or ERR2221238.contigs.RAST.CDS.507 or ERR2221238.contigs.RAST.CDS.502 or ERR2221238.contigs.RAST.CDS.1799 or ERR2221238.contigs.RAST.CDS.1800 or ERR2221238.contigs.RAST.CDS.1869. MetaNetX MNXR94312.
- H2O + beta-Methylglucoside <-> D-glucose + methanol in the cytosol. beta-glucosidase (EC 3.2.1.21), encoded by ERR2221238.contigs.RAST.CDS.1800 or ERR2221238.contigs.RAST.CDS.1869 or ERR2221238.contigs.RAST.CDS.1799 or ERR2221238.contigs.RAST.CDS.3447 or ERR2221238.contigs.RAST.CDS.502 or ERR2221238.contigs.RAST.CDS.1915 or ERR2221238.contigs.RAST.CDS.507. MetaNetX MNXR94313.
- Maltose + Maltotetraose -> D-glucose + maltopentaose in the cytosol. Amylomaltase (maltotetraose) (EC 2.4.1.25), encoded by ERR2221238.contigs.RAST.CDS.1216. MetaNetX MNXR94164.
- Maltose + maltopentaose -> D-glucose + Maltohexaose in the cytosol. Amylomaltase (maltopentaose) (EC 2.4.1.25), encoded by ERR2221238.contigs.RAST.CDS.1216. MetaNetX MNXR94165.
- Maltose + Maltohexaose -> D-glucose + maltoheptaose in the cytosol. Amylomaltase (maltohexaose) (EC 2.4.1.25), encoded by ERR2221238.contigs.RAST.CDS.1216. MetaNetX MNXR94166.
- cellobiose + H2O -> 2 D-glucose in the cytosol. 1,4-beta-D-Glucan glucohydrolase (EC 3.2.1.21), encoded by ERR2221238.contigs.RAST.CDS.1800 or ERR2221238.contigs.RAST.CDS.1869 or ERR2221238.contigs.RAST.CDS.1799 or ERR2221238.contigs.RAST.CDS.3447 or ERR2221238.contigs.RAST.CDS.502 or ERR2221238.contigs.RAST.CDS.1915 or ERR2221238.contigs.RAST.CDS.507. MetaNetX MNXR6106.
- H2O + Sucrose 6-phosphate -> D-Fructose + D-Glucose 6-phosphate in the cytosol. beta-fructofuranosidase (EC 3.2.1.26), encoded by ERR2221238.contigs.RAST.CDS.1846 or ERR2221238.contigs.RAST.CDS.1853 or ERR2221238.contigs.RAST.CDS.1834. MetaNetX MNXR82862.
- ADP alpha-D-glucoside(2-) -> ADP + Glycogen + H+ in the cytosol. glycogen synthase (ADPGlc) (EC 2.4.1.21), encoded by ERR2221238.contigs.RAST.CDS.279 or ERR2221238.contigs.RAST.CDS.3186. MetaNetX MNXR80378.
- Glycogen + phosphate -> D-Glucose 1-phosphate in the cytosol. glycogen phosphorylase, encoded by ERR2221238.contigs.RAST.CDS.278 or ERR2221238.contigs.RAST.CDS.3094. MetaNetX MNXR93939.
- H2O + Maltose -> 2 D-glucose in the cytosol. Alpha-Glucosidase (EC 3.2.1.20), encoded by (ERR2221238.contigs.RAST.CDS.990 or ERR2221238.contigs.RAST.CDS.1747) or (ERR2221238.contigs.RAST.CDS.3495 or ERR2221238.contigs.RAST.CDS.1015). KEGG R00028; MetaNetX MNXR101350.
- H2O + alpha,alpha-Trehalose 6-phosphate -> D-Glucose 6-phosphate + D-glucose in the cytosol. trehalose-6-phosphate hydrolase (EC 3.2.1.93), encoded by ERR2221238.contigs.RAST.CDS.1271. MetaNetX MNXR93690.